SwL1_transposed_filled_constrained (YahyaFarooqi/AntiGEM): Cell wall
Organism: Bacillus subtilis subsp. subtilis str. 168
9 reactions and 13 genes.
The model file names no subsystems; reactions are grouped by the subsystem or pathway that their identifiers have in BiGG, VMH, KEGG or MetaCyc, so a group may be only a fragment of its pathway.

1. Lipoteichoic acid synthesis  n24   linked  glucose substituted (LIPO1S24_BS)
   2400 CDPglycerol + Diglucosyl 1 2 diacylglycerol + 2400 UDPglucose => 2400 CMP + 4800 H+ + Lipoteichoic acid n24 linked glucose substituted + 2400 UDP  (cytosol)
   MetaNetX MNXR143188

2. Lipoteichoic acid synthesis  n24   linked  N acetylglucosamine substituted (LIPO2S24_BS)
   2400 CDPglycerol + Diglucosyl 1 2 diacylglycerol + 2400 UDP-N-acetyl-D-glucosamine => 2400 CMP + 4800 H+ + Lipoteichoic acid n24 linked N acetyl D glucosamine + 2400 UDP  (cytosol)
   MetaNetX MNXR101086

3. Lipoteichoic acid synthesis  n24   linked  unsubstituted (LIPO4S24_BS)
   2400 CDPglycerol + Diglucosyl 1 2 diacylglycerol => 2400 CMP + 2400 H+ + Lipoteichoic acid n24 linked unsubstituted  (cytosol)
   MetaNetX MNXR101088

4. Lipoteichoic acid synthesis  n24   unliked  D alanine substituted (LIPO3S24_BS)
   2400 D-Alanine + 2400 ATP + 2400 CDPglycerol + Diglucosyl 1 2 diacylglycerol + 2400 H2O => 2400 AMP + 2400 CMP + 4800 H+ + Lipoteichoic acid n24 linked D alanine substituted + 2400 Diphosphate  (cytosol)
   Genes: dltA and dltB and dltC and dltD
   MetaNetX MNXR101087

5. Peptidoglycan subunit synthesis (PPTGS_BS)
   Undecaprenyl-diphospho-N-acetylmuramoyl-(N-acetylglucosamine)-L-ala-D-glu-meso-2,6-diaminopimeloyl-D-ala-D-ala => H+ + Peptidoglycan subunit of Bacillus subtilis + Undecaprenyl diphosphate  (cytosol)
   MetaNetX MNXR143307

6. Glycerol teichoic acid  n45   unlinked  unsubstituted (TECA1S45)
   45 CDPglycerol + UDP-N-acetyl-D-glucosamine + UDP-N-acetyl-D-mannosamine => 45 CMP + Glycerol teichoic acid n45 unlinked unsubstituted + 46 H+ + UDP + UMP  (cytosol)
   Genes: tagA and tagB and tagF and tagG and tagH and tagO
   MetaNetX MNXR143403

7. Minor teichoic acid synthesis  n30 (TECA4S_BS)
   30 H2O + 30 UDP N acetyl D galactosamine + 30 UDPglucose => 60 H+ + Minor teichoic acid acetylgalactosamine glucose phosphate n30 + 30 UDP + 30 UMP  (cytosol)
   Genes: ggaA and ggaB
   MetaNetX MNXR143409

8. Glycerol teichoic acid  n45   unlinked  D ala substituted (TECA2S45)
   45 D-Alanine + 45 ATP + 45 CDPglycerol + 45 H2O + UDP-N-acetyl-D-glucosamine + UDP-N-acetyl-D-mannosamine => 45 AMP + 45 CMP + Glycerol teichoic acid n45 unlinked D ala substituted + 91 H+ + 45 Diphosphate + UDP + UMP  (cytosol)
   Genes: dltA and dltB and dltC and dltD and tagA and tagB and tagF and tagG and tagH and tagO
   MetaNetX MNXR143405

9. Glycerol teichoic acid  n45   unlinked  glucose substituted (TECA3S45)
   45 CDPglycerol + H2O + UDP-N-acetyl-D-glucosamine + UDP-N-acetyl-D-mannosamine + 45 UDPglucose => 45 CMP + Glycerol teichoic acid n45 unlinked glucose substituted + 91 H+ + 46 UDP + UMP  (cytosol)
   Genes: tagA and tagB and tagE and tagF and tagG and tagH and tagO
   MetaNetX MNXR143407

Genes: dltA, dltB, dltC, dltD, tagA, tagB, tagF, tagG, tagH, tagO, ggaA, ggaB, tagE